One subsystem of 1234380.3 (emmamglass/PATHGENN), a genome-scale metabolic model of Cutibacterium acnes C1: 23 reactions and 28 genes.
The model file names no subsystems; reactions are grouped by the subsystem or pathway that their identifiers have in BiGG, VMH, KEGG or MetaCyc, so a group may be only a fragment of its pathway.
Identifiers like pak:HMPREF0675_3526 are KEGG genes, often of other species, which seem to stand in for this genome's matching genes.

1. 3Php Transaminase, EC 2.6.1.52
   phosphoserine + 2-Oxoglutarate <=> 3-Phosphonooxypyruvate + L-Glutamate  (cytosol)
   Genes: pak:HMPREF0675_3526

2. Phosphoglycerate Dehydrogenase, EC 1.1.1.95
   NAD + 3-Phosphoglycerate <=> NADH + H+ + 3-Phosphonooxypyruvate  (cytosol)
   Genes: pav:TIA2EST22_06330 or pgb:H744_2c0793

3. Creatine amidinohydrolase, EC 3.5.3.3
   Creatine + H2O => Urea + Sarcosine  (cytosol)
   Genes: rsp:RSP_1752 or rsq:Rsph17025_2498

4. L-O-Phosphoserine phosphohydrolase, EC 3.1.3.3
   H2O + phosphoserine => Phosphate + L-Serine  (cytosol)
   Genes: pak:HMPREF0675_5116

5. Tryptophan Synthase, EC 4.2.1.20
   L-Serine + Indoleglycerol phosphate <=> H2O + L-Tryptophan + Glyceraldehyde3-phosphate  (cytosol)
   Genes: pav:TIA2EST22_05620 or pacc:PAC1_05925

6. 5,10-Methylenetetrahydrofolate:glycine hydroxymethyltransferase, EC 2.1.2.1
   L-Serine + Tetrahydrofolate <=> H2O + Glycine + 5-10-Methylenetetrahydrofolate  (cytosol)
   Genes: pac:PPA0369

7. Acetyl-Coa:Glycine C-Acetyltransferase, EC 2.3.1.29
   Acetyl-CoA + Glycine <=> L-2-Amino-acetoacetate + CoA  (cytosol)
   Genes: paw:PAZ_c04160

8. L-Threonine:NAD+ oxidoreductase, EC 1.1.1.103
   NAD + L-Threonine <=> NADH + H+ + L-2-Amino-acetoacetate  (cytosol)
   Genes: pac:PPA0402

9. Glycine-Cleavage Complex (Lipoylprotein), Mitochondrial, EC 1.4.4.2
   Glycine + H+ + Lipoylprotein <=> CO2 + S-Aminomethyldihydrolipoylprotein  (cytosol)
   Genes: pak:HMPREF0675_3810

10. S-Aminomethyldihydrolipoylprotein:(6S)-Tetrahydrofolate Aminomethyltransferase (Ammonia-Forming), EC 2.1.2.10
   Tetrahydrofolate + S-Aminomethyldihydrolipoylprotein <=> Dihydrolipolprotein + NH3 + 5-10-Methylenetetrahydrofolate  (cytosol)
   Genes: naj:B1756_10535 or pav:TIA2EST22_03765

11. dihydrolipoylprotein:NAD+ oxidoreductase, EC 1.8.1.4
   NAD + Dihydrolipolprotein <=> Lipoylprotein + NADH + H+  (cytosol)
   Genes: pax:TIA2EST36_06080 or dru:Desru_3401 or mac:MA_1652

12. Arginine-Glycine Transamidinase, EC 2.1.4.1
   Glycine + L-Arginine <=> Ornithine + Glycocyamine  (cytosol)
   Genes: pac:PPA0632

13. L-Serine Ammonia-Lyase, EC 4.2.1.13, 4.3.1.17, 4.3.1.19
   L-Serine => NH3 + Pyruvate  (cytosol)
   Genes: pac:PPA0396

14. L-Serine Hydro-Lyase (Adding Hydrogen Sulfide, L-Cysteine-Forming), EC 4.2.1.22
   L-Serine + H+ + H2S <=> H2O + L-Cysteine  (cytosol)
   Genes: arl:AFL94_12370 or muh:HYN43_005410

15. CYSTATHIONINE-BETA-SYNTHASE-RXN, EC 4.2.1.22
   L-Serine + Homocysteine <=> H2O + (2R)-2-azaniumyl-4-{[(2R)-2-azaniumyl-2-carboxylatoethyl]sulfanyl}butanoate  (cytosol)
   Genes: arl:AFL94_12370 or muh:HYN43_005410

16. ATP:L-homoserine O-phosphotransferase, EC 2.7.1.39
   L-Homoserine + ATP => O-Phospho-L-homoserine + ADP + H+  (cytosol)
   Genes: pac:PPA1256

17. O-Phospho-L-homoserine phospho-lyase (adding water), EC 4.2.3.1, 4.2.99.2
   H2O + O-Phospho-L-homoserine => L-Threonine + Phosphate  (cytosol)
   Genes: pak:HMPREF0675_4320

18. D-Glycerate Dehydrogenase, EC 1.1.1.26, 1.1.1.29, 1.1.1.81
   NAD + Glycerate <=> Hydroxypyruvate + NADH + H+  (cytosol)
   Genes: pak:HMPREF0675_5326

19. Aminoacetone:Oxygen Oxidoreductase(Deaminating), EC 1.4.3.21, 1.4.3.4
   Aminoacetone + H2O + O2 => 2-Oxopropanal + NH3 + H2O2  (cytosol)
   Genes: pak:HMPREF0675_3297

20. Aspartate Kinase, EC 2.7.2.4
   ATP + L-Aspartate <=> ADP + 4-Phospho-L-aspartate  (cytosol)
   Genes: pac:PPA2148

21. Aspartate-Semialdehyde Dehydrogenase, EC 1.2.1.11
   4-Phospho-L-aspartate + NADPH + H+ <=> L-Aspartate4-semialdehyde + NADP + Phosphate  (cytosol)
   Genes: pak:HMPREF0675_3360

22. Homoserine Dehydrogenase, EC 1.1.1.3
   NAD + L-Homoserine <=> NADH + H+ + L-Aspartate4-semialdehyde  (cytosol)
   Genes: pac:PPA1258

23. Homoserine Dehydrogenase, EC 1.1.1.3
   NADP + L-Homoserine <=> NADPH + H+ + L-Aspartate4-semialdehyde  (cytosol)
   Genes: pac:PPA1258

Genes: naj:B1756_10535, pav:TIA2EST22_03765, pak:HMPREF0675_3526, pav:TIA2EST22_05620, pacc:PAC1_05925, pax:TIA2EST36_06080, dru:Desru_3401, mac:MA_1652, pak:HMPREF0675_3360, paw:PAZ_c04160, rsp:RSP_1752, rsq:Rsph17025_2498, pak:HMPREF0675_3810, pac:PPA0632, pak:HMPREF0675_5116, pac:PPA0369, pav:TIA2EST22_06330, pgb:H744_2c0793, pac:PPA1256, pac:PPA0396, pak:HMPREF0675_5326, arl:AFL94_12370, muh:HYN43_005410, pak:HMPREF0675_4320, pak:HMPREF0675_3297, pac:PPA2148, pac:PPA0402, pac:PPA1258

Subsystem: Glycine, serine and threonine metabolism